2-Oxocarboxylic acid metabolism - Chlamydotis macqueenii (Macqueen's bustard)
KEGG pathway cmac01210
Organism: Chlamydotis macqueenii (Macqueen's bustard) (Eukaryotes > Animals > Birds > other Neoaves)
Derived from the reference map by orthology, which does not show that the pathway is active here.
Class: Pathway map

Citrate cycle, first carbon oxidation, oxaloacetate => 2-oxoglutarate (module M00010, partly present)
1) Oxaloacetate + Acetyl-CoA => Citrate. Reaction R00351. No gene is listed for this step.
2) Citrate => Isocitrate. Citrate <=> cis-Aconitate + H2O (R01325, EC 4.2.1.3). Catalysed by aconitate hydratase: ACO1 (104473485), ACO2 (104473989). Then: Isocitrate <=> cis-Aconitate + H2O (R01900, EC 4.2.1.3). Catalysed by aconitate hydratase: ACO1, ACO2. Alternatively: Citrate <=> Isocitrate (R01324, EC 4.2.1.3). Catalysed by aconitate hydratase: ACO1, ACO2.
3) Isocitrate => 2-Oxoglutarate. Isocitrate + NADP+ <=> Oxalosuccinate + NADPH + H+ (R01899, EC 1.1.1.42). Catalysed by isocitrate dehydrogenase: IDH1 (104474256). Then: Oxalosuccinate <=> 2-Oxoglutarate + CO2 (R00268, EC 1.1.1.42). Catalysed by isocitrate dehydrogenase: IDH1. Alternatively: Isocitrate + NADP+ <=> 2-Oxoglutarate + CO2 + NADPH + H+ (R00267, EC 1.1.1.42). Catalysed by isocitrate dehydrogenase: IDH1. Alternatively: Isocitrate + NAD+ <=> 2-Oxoglutarate + CO2 + NADH + H+ (R00709, EC 1.1.1.41). Catalysed by isocitrate dehydrogenase (NAD+): IDH3A (104474365).

Further reactions
  3-Methyl-2-oxobutanoic acid <=> L-Valine. L-Valine + 2-Oxoglutarate <=> 3-Methyl-2-oxobutanoic acid + L-Glutamate (R01214, EC 2.6.1.42). Catalysed by branched-chain amino acid aminotransferase: BCAT1 (104476669).
  (S)-3-Methyl-2-oxopentanoic acid <=> L-Isoleucine. L-Isoleucine + 2-Oxoglutarate <=> (S)-3-Methyl-2-oxopentanoic acid + L-Glutamate (R02199, EC 2.6.1.42). Catalysed by branched-chain amino acid aminotransferase: BCAT1.
  N-Acetylornithine => L-Ornithine. N-Acetylornithine + H2O <=> Acetate + L-Ornithine (R00669, EC 3.5.1.14). Catalysed by aminoacylase: ACY1 (104477695).
  2-Oxoglutarate <=> L-Glutamate. L-Alanine + 2-Oxoglutarate <=> Pyruvate + L-Glutamate (R00258, EC 2.6.1.2). Catalysed by alanine transaminase: GPT2 (104473974).
  Links 2-Oxoglutarate + L-Phenylalanine and L-Glutamate + Phenylpyruvate. L-Phenylalanine + 2-Oxoglutarate <=> Phenylpyruvate + L-Glutamate (R00694, EC 2.6.1.1). Catalysed by aspartate aminotransferase, cytoplasmic: GOT1 (104476652); aspartate aminotransferase, mitochondrial: GOT2 (104486868).
  Links 2-Oxoglutarate + L-Tyrosine and L-Glutamate + 3-(4-Hydroxyphenyl)pyruvate. L-Tyrosine + 2-Oxoglutarate <=> 3-(4-Hydroxyphenyl)pyruvate + L-Glutamate (R00734, EC 2.6.1.1). Catalysed by aspartate aminotransferase, cytoplasmic: GOT1; aspartate aminotransferase, mitochondrial: GOT2.
  2-Oxoglutarate => Succinyl-CoA. 2-Oxoglutarate + CoA + NAD+ <=> Succinyl-CoA + CO2 + NADH + H+ (R08549, EC 1.2.1.105). Catalysed by 2-oxoglutarate dehydrogenase E1 component: OGDH (104486462), OGDHL (104486820); dihydrolipoyl dehydrogenase: DLD (104486881); 2-oxoglutarate dehydrogenase E2 component (dihydrolipoamide succinyltransferase): DLST (104484143).
  2-Oxoadipate => Glutaryl-CoA. 2-Oxoadipate + CoA + NAD+ <=> Glutaryl-CoA + CO2 + NADH + H+ (R01933, EC 1.2.1.-). Catalysed by dihydrolipoyl dehydrogenase: DLD; 2-oxoglutarate dehydrogenase E2 component (dihydrolipoamide succinyltransferase): DLST; 2-oxoadipate dehydrogenase E1 component: DHTKD1 (104478924).
  2-Oxoadipate <=> L-2-Aminoadipate. L-2-Aminoadipate + 2-Oxoglutarate <=> 2-Oxoadipate + L-Glutamate (R01939, EC 2.6.1.39). Catalysed by kynurenine/2-aminoadipate aminotransferase: AADAT (104480315).
  Pyruvate => Acetyl-CoA. Pyruvate + CoA + NAD+ <=> Acetyl-CoA + CO2 + NADH + H+ (R00209, EC 1.2.1.104). Catalysed by pyruvate dehydrogenase E1 component subunit alpha: PDHA1 (104479897); pyruvate dehydrogenase E1 component subunit beta: PDHB (104474077); dihydrolipoyl dehydrogenase: DLD; pyruvate dehydrogenase E2 component (dihydrolipoyllysine-residue acetyltransferase): DLAT (104473668).
  3-Methyl-2-oxobutanoic acid => 2-Methylpropanoyl-CoA. 3-Methyl-2-oxobutanoic acid + CoA + NAD+ <=> 2-Methylpropanoyl-CoA + CO2 + NADH + H+ (R01210, EC 1.2.1.25). Catalysed by dihydrolipoyl dehydrogenase: DLD; 2-oxoisovalerate dehydrogenase E2 component (dihydrolipoyl transacylase): DBT (104483261).
  2-Oxobutanoate <=> (S)-2-Aminobutanoate. (S)-2-Aminobutanoate + 2-Oxoglutarate <=> 2-Oxobutanoate + L-Glutamate (R10991, EC 2.6.1.42). Catalysed by branched-chain amino acid aminotransferase: BCAT1.
  2-Oxobutanoate <=> (S)-2-Aminobutanoate. L-Alanine + 2-Oxobutanoate <=> Pyruvate + (S)-2-Aminobutanoate (R10992, EC 2.6.1.44). Catalysed by alanine-glyoxylate transaminase / (R)-3-amino-2-methylpropionate-pyruvate transaminase: AGXT2 (104473332).
  (S)-3-Methyl-2-oxopentanoic acid => (S)-2-Methylbutanoyl-CoA. (S)-3-Methyl-2-oxopentanoic acid + CoA + NAD+ <=> (S)-2-Methylbutanoyl-CoA + CO2 + NADH + H+ (R03171, EC 1.2.1.25). Catalysed by dihydrolipoyl dehydrogenase: DLD; 2-oxoisovalerate dehydrogenase E2 component (dihydrolipoyl transacylase): DBT.
  Oxaloacetate <=> L-Aspartate. L-Aspartate + 2-Oxoglutarate <=> Oxaloacetate + L-Glutamate (R00355, EC 2.6.1.1). Catalysed by aspartate aminotransferase, cytoplasmic: GOT1; aspartate aminotransferase, mitochondrial: GOT2.
  4-Methyl-2-oxopentanoate <=> L-Leucine. L-Leucine + 2-Oxoglutarate <=> 4-Methyl-2-oxopentanoate + L-Glutamate (R01090, EC 2.6.1.42). Catalysed by branched-chain amino acid aminotransferase: BCAT1.
  4-Methyl-2-oxopentanoate => 3-Methylbutanoyl-CoA. 4-Methyl-2-oxopentanoate + CoA + NAD+ <=> 3-Methylbutanoyl-CoA + CO2 + NADH + H+ (R01651, EC 1.2.1.25). Catalysed by dihydrolipoyl dehydrogenase: DLD; 2-oxoisovalerate dehydrogenase E2 component (dihydrolipoyl transacylase): DBT.
  L-Alanine <=> Pyruvate. L-Alanine + Glyoxylate <=> Pyruvate + Glycine (R00369, EC 2.6.1.44). Catalysed by alanine-glyoxylate transaminase / (R)-3-amino-2-methylpropionate-pyruvate transaminase: AGXT2; alanine-glyoxylate transaminase / serine-glyoxylate transaminase / serine-pyruvate transaminase: AGXT (104479900).
  Links 2-Oxo-5-methylthiopentanoic acid and Homomethionine. 2-Oxo-5-methylthiopentanoic acid + L-Amino acid <=> Homomethionine + 2-Oxo acid (R08622, EC 2.6.1.-). Catalysed by branched-chain amino acid aminotransferase: BCAT1.
  Links 2-Oxo-6-methylthiohexanoic acid and Dihomomethionine. 2-Oxo-6-methylthiohexanoic acid + L-Amino acid <=> Dihomomethionine + 2-Oxo acid (R08626, EC 2.6.1.-). Catalysed by branched-chain amino acid aminotransferase: BCAT1.

Modules complete in this genome
  Pyruvate oxidation, pyruvate => acetyl-CoA (M00307)
